formaldehyde assimilation II (assimilatory RuMP Cycle) in Methanosphaera stadtmanae DSM 3091
Subsystem of Generated by homology with MetaCyc database (JunGeng/Microbiota-D3), a genome-scale metabolic model of Methanosphaera stadtmanae DSM 3091. It holds 4 reactions and 3 genes.

reaction | equation | compartment | EC | gene rule | PMID
F16ALDOLASE-RXN: fructose-bisphosphate aldolase;fructose-1,6-bisphosphate aldolase;D-fructose-1,6-bisphosphate D-glyceraldehyde-3-phosphate-lyase (glycerone-phosphate-forming);fructose bisphosphate aldolase;D-fructose 1,6-bisphosphate aldolase | beta-D-fructose 1,6-bisphosphate <=> glycerone phosphate + D-glyceraldehyde 3-phosphate | system | 4.1.2.13 | MSP_RS00450 [WP_011405709.1] | -
RIB5PISOM-RXN: ribose-5-phosphate isomerase;ribose-5-phosphate isomerase A;ribose 5-phosphate isomerase | ribose-5-phosphate <=> D-ribulose 5-phosphate | system | 5.3.1.6 | WP_048059870.1 | -
R10-RXN: hexulose-6-phosphate synthase;3-hexulose-6-phosphate formaldehyde lyase | hexulose 6-phosphate <=> formaldehyde + D-ribulose 5-phosphate | system | 4.1.2.43 | hxlB [WP_011405862.1] | -
R12-RXN: 6-phospho-3-hexuloisomerase | hexulose 6-phosphate <=> beta-D-fructofuranose 6-phosphate | system | 5.3.1.27 | hxlB [WP_011405862.1] | -

Genes: MSP_RS00450, WP_048059870.1, hxlB